Transport in an organism or community that the file does not name (part 24 of 101)
Subsystem of modelKMX_HSA (edkerk/pcSecYeastSpecies), a genome-scale metabolic model of an organism or community that the file does not name. It holds 21474 reactions and 269 genes.
The model file names no subsystems; reactions are grouped by the subsystem or pathway that their identifiers have in BiGG, VMH, KEGG or MetaCyc, so a group may be only a fragment of its pathway.

- 2 H2O[endoplasmic reticulum] + KLMA_50121_OG_M1_G3M9 [endoplasmic reticulum] → 2 D-glucose[endoplasmic reticulum] + KLMA_50121_OG_M1_G2M9 [endoplasmic reticulum]. KLMA_50121_OG_M1_ERNG_FLI_NG_Cwh41p_complex ER Glycan trimming I, no gene assigned.
- 2 H2O[endoplasmic reticulum] + KLMA_50121_OG_M1_G2M9 [endoplasmic reticulum] → 2 D-glucose[endoplasmic reticulum] + KLMA_50121_OG_M1_G1M9 [endoplasmic reticulum]. KLMA_50121_OG_M1_ERNG_FLII_NG_Rot2p_complex ER Glycan trimming II, no gene assigned.
- 2 H2O[endoplasmic reticulum] + KLMA_50121_OG_M1_G1M9 [endoplasmic reticulum] → 2 D-glucose[endoplasmic reticulum] + KLMA_50121_OG_M1_M9 [endoplasmic reticulum]. KLMA_50121_OG_M1_ERNG_FLIII_NG_Rot2p_complex ER Glycan trimming III, no gene assigned.
- 2 H2O[endoplasmic reticulum] + KLMA_50121_OG_M1_M9 [endoplasmic reticulum] → 2 D-mannose [endoplasmic reticulum] + KLMA_50121_OG_M1_M8 [endoplasmic reticulum]. KLMA_50121_OG_M1_ERNG_FLIV_NG_Mns1p_complex ER demanosylation I, no gene assigned.
- H2O[endoplasmic reticulum] + GTP [endoplasmic reticulum] + KLMA_50121_OG_M1_M8 [endoplasmic reticulum] → H+[endoplasmic reticulum] + GDP [endoplasmic reticulum] + phosphate [endoplasmic reticulum] + KLMA_50121_OG_M1_M8_COP_coated [endoplasmic reticulum]. KLMA_50121_OG_M1_M8_COPII_TransM_ERGL1B_sec_Sec12p_Sar1p_Sec23p_Sec24p_Bet1p_Bos1p_complex Pre budding complex forming for soluble proteins, no gene assigned.
- KLMA_50121_OG_M1_M8_COP_coated [endoplasmic reticulum] → KLMA 50121 OG M1 M8 COP coated [cytoplasm]. KLMA_50121_OG_M1_M8_COPII_common_ERGLA_Sec12p_Sar1p_Sec23p_Sec24p_Erv29p COPII formation, no gene assigned.
- H2O [cytoplasm] + GTP [cytoplasm] + KLMA 50121 OG M1 M8 COP coated [cytoplasm] → H+ [cytoplasm] + phosphate [cytoplasm] + GDP [cytoplasm] + KLMA 50121 OG M1 M8[Golgi] [Golgi]. KLMA_50121_OG_M1_M8_COPII_common_ERGLA_Ypt1p_Uso1p_bug1p_Bet3p_Bet5p_Trs20p_Trs23p_Trs31p_Trs33p COPII fusion, no gene assigned.
- 13 H2O[endoplasmic reticulum] + 13 ATP [endoplasmic reticulum] + KLMA_50121_OG_M1_M9 [endoplasmic reticulum] → 13 H+[endoplasmic reticulum] + 13 phosphate [endoplasmic reticulum] + 13 ADP [endoplasmic reticulum] + KLMA_50121_OG_M1_M9_misf [endoplasmic reticulum]. KLMA 50121 OG M1 M9 ERAD misfold sec Kar2p complex, no gene assigned.
- 2 H2O[endoplasmic reticulum] + KLMA_50121_OG_M1_M9_misf_G1 [endoplasmic reticulum] → 2 D-mannose [endoplasmic reticulum] + KLMA_50121_OG_M1_M9_misf_G2 [endoplasmic reticulum]. KLMA_50121_OG_M1_M9_ER demanosylation_s_ERAD3A_sec_Mns1p_complex, no gene assigned.
- 2 H2O[endoplasmic reticulum] + KLMA_50121_OG_M1_M9_misf_G2 [endoplasmic reticulum] → 2 D-mannose [endoplasmic reticulum] + KLMA_50121_OG_M1_M9_misf_G3 [endoplasmic reticulum]. KLMA_50121_OG_M1_M9_ERNG_FL_NG_Htm1p_Pdi1P complex ER demanosylation, no gene assigned.
- 130 H2O[endoplasmic reticulum] + 130 ATP [endoplasmic reticulum] + KLMA_50121_OG_M1_M9_misf2 [endoplasmic reticulum] → 130 H+[endoplasmic reticulum] + 130 phosphate [endoplasmic reticulum] + 130 ADP [endoplasmic reticulum] + KLMA_50121_OG_M1_M9_misfolding_acc [endoplasmic reticulum]. KLMA 50121 OG M1 M9 cycle accumulation sec acc kar2p complex, no gene assigned.
- 15 H2O[endoplasmic reticulum] + 15 ATP [endoplasmic reticulum] + KLMA_50139 [endoplasmic reticulum] → 15 H+[endoplasmic reticulum] + 15 phosphate [endoplasmic reticulum] + 15 ADP [endoplasmic reticulum] + KLMA_50139_misf [endoplasmic reticulum]. KLMA 50139 ERAD misfold sec Kar2p complex, no gene assigned.
- 150 H2O[endoplasmic reticulum] + 150 ATP [endoplasmic reticulum] + KLMA_50139_misf2 [endoplasmic reticulum] → 150 H+[endoplasmic reticulum] + 150 phosphate [endoplasmic reticulum] + 150 ADP [endoplasmic reticulum] + KLMA_50139_misfolding_acc [endoplasmic reticulum]. KLMA 50139 cycle accumulation sec acc kar2p complex, no gene assigned.
- H2O[endoplasmic reticulum] + GTP [endoplasmic reticulum] + KLMA_50139 [endoplasmic reticulum] → H+[endoplasmic reticulum] + GDP [endoplasmic reticulum] + phosphate [endoplasmic reticulum] + KLMA_50139_COP_coated [endoplasmic reticulum]. KLMA_50139_COPII_TransM_ERGL1B_sec_Sec12p_Sar1p_Sec23p_Sec24p_Bet1p_Bos1p_complex Pre budding complex forming for soluble proteins, no gene assigned.
- KLMA_50139_COP_coated [endoplasmic reticulum] → KLMA 50139 COP coated [cytoplasm]. KLMA_50139_COPII_common_ERGLA_Sec12p_Sar1p_Sec23p_Sec24p_Erv29p COPII formation, no gene assigned.
- H2O [cytoplasm] + GTP [cytoplasm] + KLMA 50139 COP coated [cytoplasm] → H+ [cytoplasm] + phosphate [cytoplasm] + GDP [cytoplasm] + KLMA_50139[Golgi] [Golgi]. KLMA_50139_COPII_common_ERGLA_Ypt1p_Uso1p_bug1p_Bet3p_Bet5p_Trs20p_Trs23p_Trs31p_Trs33p COPII fusion, no gene assigned.
- 6 H2O[endoplasmic reticulum] + 6 ATP [endoplasmic reticulum] + KLMA_50144 [endoplasmic reticulum] → 6 H+[endoplasmic reticulum] + 6 phosphate [endoplasmic reticulum] + 6 ADP [endoplasmic reticulum] + KLMA_50144_misf [endoplasmic reticulum]. KLMA 50144 ERAD misfold sec Kar2p complex, no gene assigned.
- 60 H2O[endoplasmic reticulum] + 60 ATP [endoplasmic reticulum] + KLMA_50144_misf2 [endoplasmic reticulum] → 60 H+[endoplasmic reticulum] + 60 phosphate [endoplasmic reticulum] + 60 ADP [endoplasmic reticulum] + KLMA_50144_misfolding_acc [endoplasmic reticulum]. KLMA 50144 cycle accumulation sec acc kar2p complex, no gene assigned.
- H2O[endoplasmic reticulum] + GTP [endoplasmic reticulum] + KLMA_50144 [endoplasmic reticulum] → H+[endoplasmic reticulum] + GDP [endoplasmic reticulum] + phosphate [endoplasmic reticulum] + KLMA_50144_COP_coated [endoplasmic reticulum]. KLMA_50144_s_COPII_normal_ERGL1A_sec_Sec12p_Sar1p_Sec23p_Sec24p_Erv29p_Bet1p_Bos1p_complex Pre budding complex forming for soluble proteins, no gene assigned.
- KLMA_50144_COP_coated [endoplasmic reticulum] → KLMA 50144 COP coated [cytoplasm]. KLMA_50144_COPII_common_ERGLA_Sec12p_Sar1p_Sec23p_Sec24p_Erv29p COPII formation, no gene assigned.
- H2O [cytoplasm] + GTP [cytoplasm] + KLMA 50144 COP coated [cytoplasm] → H+ [cytoplasm] + phosphate [cytoplasm] + GDP [cytoplasm] + KLMA_50144[Golgi] [Golgi]. KLMA_50144_COPII_common_ERGLA_Ypt1p_Uso1p_bug1p_Bet3p_Bet5p_Trs20p_Trs23p_Trs31p_Trs33p COPII fusion, no gene assigned.
- 14 H2O[endoplasmic reticulum] + KLMA_50177_G3M9 [endoplasmic reticulum] → 14 D-glucose[endoplasmic reticulum] + KLMA_50177_G2M9 [endoplasmic reticulum]. KLMA_50177_ERNG_FLI_NG_Cwh41p_complex ER Glycan trimming I, no gene assigned.
- 14 H2O[endoplasmic reticulum] + KLMA_50177_G2M9 [endoplasmic reticulum] → 14 D-glucose[endoplasmic reticulum] + KLMA_50177_G1M9 [endoplasmic reticulum]. KLMA_50177_ERNG_FLII_NG_Rot2p_complex ER Glycan trimming II, no gene assigned.
- 14 H2O[endoplasmic reticulum] + KLMA_50177_G1M9 [endoplasmic reticulum] → 14 D-glucose[endoplasmic reticulum] + KLMA_50177_M9 [endoplasmic reticulum]. KLMA_50177_ERNG_FLIII_NG_Rot2p_complex ER Glycan trimming III, no gene assigned.
- 14 H2O[endoplasmic reticulum] + KLMA_50177_M9 [endoplasmic reticulum] → 14 D-mannose [endoplasmic reticulum] + KLMA_50177_M8 [endoplasmic reticulum]. KLMA_50177_ERNG_FLIV_NG_Mns1p_complex ER demanosylation I, no gene assigned.
- H2O[endoplasmic reticulum] + GTP [endoplasmic reticulum] + KLMA_50177_M8 [endoplasmic reticulum] → H+[endoplasmic reticulum] + GDP [endoplasmic reticulum] + phosphate [endoplasmic reticulum] + KLMA_50177_M8_COP_coated [endoplasmic reticulum]. KLMA_50177_M8_COPII_TransM_ERGL1B_sec_Sec12p_Sar1p_Sec23p_Sec24p_Bet1p_Bos1p_complex Pre budding complex forming for soluble proteins, no gene assigned.
- KLMA_50177_M8_COP_coated [endoplasmic reticulum] → KLMA 50177 M8 COP coated [cytoplasm]. KLMA_50177_M8_COPII_common_ERGLA_Sec12p_Sar1p_Sec23p_Sec24p_Erv29p COPII formation, no gene assigned.
- H2O [cytoplasm] + GTP [cytoplasm] + KLMA 50177 M8 COP coated [cytoplasm] → H+ [cytoplasm] + phosphate [cytoplasm] + GDP [cytoplasm] + KLMA 50177 M8[Golgi] [Golgi]. KLMA_50177_M8_COPII_common_ERGLA_Ypt1p_Uso1p_bug1p_Bet3p_Bet5p_Trs20p_Trs23p_Trs31p_Trs33p COPII fusion, no gene assigned.
- 37 H2O[endoplasmic reticulum] + 37 ATP [endoplasmic reticulum] + KLMA_50177_M9 [endoplasmic reticulum] → 37 H+[endoplasmic reticulum] + 37 phosphate [endoplasmic reticulum] + 37 ADP [endoplasmic reticulum] + KLMA_50177_M9_misf [endoplasmic reticulum]. KLMA 50177 M9 ERAD misfold sec Kar2p complex, no gene assigned.
- 14 H2O[endoplasmic reticulum] + KLMA_50177_M9_misf_G1 [endoplasmic reticulum] → 14 D-mannose [endoplasmic reticulum] + KLMA_50177_M9_misf_G2 [endoplasmic reticulum]. KLMA_50177_M9_ER demanosylation_s_ERAD3A_sec_Mns1p_complex, no gene assigned.
- 14 H2O[endoplasmic reticulum] + KLMA_50177_M9_misf_G2 [endoplasmic reticulum] → 14 D-mannose [endoplasmic reticulum] + KLMA_50177_M9_misf_G3 [endoplasmic reticulum]. KLMA_50177_M9_ERNG_FL_NG_Htm1p_Pdi1P complex ER demanosylation, no gene assigned.
- 6-O-2-O-((2-aminoethyl)phosphoryl)-alpha-D-mannosyl-(1-2)-{alpha-D-mannosyl-2-O-((2-aminoethyl)phosphoryl)-(1-2)-alpha-D-mannosyl-(1-6)-2-O-((2-aminoethyl)phosphoryl)-alpha-D-mannosyl-(1-4)-alpha-D-glucosaminyl}-O-acyl-1-phosphatidyl-1D-myo-inositol [endoplasmic reticulum] + KLMA_20085 [endoplasmic reticulum] → H2O[endoplasmic reticulum] + KLMA_20085_GPI_G1 [endoplasmic reticulum]. KLMA_20085_GPI_the luminal part of the protein is attached to a GPI anchor via a phosphoethanolaminethe luminal part of the protein is attached to a GPI anchor via a phosphoethanolamine_GPIR_complex, no gene assigned.
- KLMA_20085_GPI_G1 [endoplasmic reticulum] → palmitate [endoplasmic reticulum membrane] + KLMA_20085_GPI_G2 [endoplasmic reticulum]. KLMA_20085_GPI_removes the acyl chain from the inositol_Bst1p, no gene assigned.
- 370 H2O[endoplasmic reticulum] + 370 ATP [endoplasmic reticulum] + KLMA_50177_M9_misf2 [endoplasmic reticulum] → 370 H+[endoplasmic reticulum] + 370 phosphate [endoplasmic reticulum] + 370 ADP [endoplasmic reticulum] + KLMA_50177_M9_misfolding_acc [endoplasmic reticulum]. KLMA 50177 M9 cycle accumulation sec acc kar2p complex, no gene assigned.
- 6 H2O[endoplasmic reticulum] + 6 ATP [endoplasmic reticulum] + KLMA_50192 [endoplasmic reticulum] → 6 H+[endoplasmic reticulum] + 6 phosphate [endoplasmic reticulum] + 6 ADP [endoplasmic reticulum] + KLMA_50192_misf [endoplasmic reticulum]. KLMA 50192 ERAD misfold sec Kar2p complex, no gene assigned.
- 60 H2O[endoplasmic reticulum] + 60 ATP [endoplasmic reticulum] + KLMA_50192_misf2 [endoplasmic reticulum] → 60 H+[endoplasmic reticulum] + 60 phosphate [endoplasmic reticulum] + 60 ADP [endoplasmic reticulum] + KLMA_50192_misfolding_acc [endoplasmic reticulum]. KLMA 50192 cycle accumulation sec acc kar2p complex, no gene assigned.
- H2O[endoplasmic reticulum] + GTP [endoplasmic reticulum] + KLMA_50192 [endoplasmic reticulum] → H+[endoplasmic reticulum] + GDP [endoplasmic reticulum] + phosphate [endoplasmic reticulum] + KLMA_50192_COP_coated [endoplasmic reticulum]. KLMA_50192_COPII_TransM_ERGL1B_sec_Sec12p_Sar1p_Sec23p_Sec24p_Bet1p_Bos1p_complex Pre budding complex forming for soluble proteins, no gene assigned.
- KLMA_50192_COP_coated [endoplasmic reticulum] → KLMA 50192 COP coated [cytoplasm]. KLMA_50192_COPII_common_ERGLA_Sec12p_Sar1p_Sec23p_Sec24p_Erv29p COPII formation, no gene assigned.
- H2O [cytoplasm] + GTP [cytoplasm] + KLMA 50192 COP coated [cytoplasm] → H+ [cytoplasm] + phosphate [cytoplasm] + GDP [cytoplasm] + KLMA_50192[Golgi] [Golgi]. KLMA_50192_COPII_common_ERGLA_Ypt1p_Uso1p_bug1p_Bet3p_Bet5p_Trs20p_Trs23p_Trs31p_Trs33p COPII fusion, no gene assigned.
- 6 H2O[endoplasmic reticulum] + 6 ATP [endoplasmic reticulum] + KLMA_50195 [endoplasmic reticulum] → 6 H+[endoplasmic reticulum] + 6 phosphate [endoplasmic reticulum] + 6 ADP [endoplasmic reticulum] + KLMA_50195_misf [endoplasmic reticulum]. KLMA 50195 ERAD misfold sec Kar2p complex, no gene assigned.
- 60 H2O[endoplasmic reticulum] + 60 ATP [endoplasmic reticulum] + KLMA_50195_misf2 [endoplasmic reticulum] → 60 H+[endoplasmic reticulum] + 60 phosphate [endoplasmic reticulum] + 60 ADP [endoplasmic reticulum] + KLMA_50195_misfolding_acc [endoplasmic reticulum]. KLMA 50195 cycle accumulation sec acc kar2p complex, no gene assigned.
- H2O[endoplasmic reticulum] + GTP [endoplasmic reticulum] + KLMA_50195 [endoplasmic reticulum] → H+[endoplasmic reticulum] + GDP [endoplasmic reticulum] + phosphate [endoplasmic reticulum] + KLMA_50195_COP_coated [endoplasmic reticulum]. KLMA_50195_COPII_TransM_ERGL1B_sec_Sec12p_Sar1p_Sec23p_Sec24p_Bet1p_Bos1p_complex Pre budding complex forming for soluble proteins, no gene assigned.
- KLMA_50195_COP_coated [endoplasmic reticulum] → KLMA 50195 COP coated [cytoplasm]. KLMA_50195_COPII_common_ERGLA_Sec12p_Sar1p_Sec23p_Sec24p_Erv29p COPII formation, no gene assigned.
- H2O [cytoplasm] + GTP [cytoplasm] + KLMA 50195 COP coated [cytoplasm] → H+ [cytoplasm] + phosphate [cytoplasm] + GDP [cytoplasm] + KLMA_50195[Golgi] [Golgi]. KLMA_50195_COPII_common_ERGLA_Ypt1p_Uso1p_bug1p_Bet3p_Bet5p_Trs20p_Trs23p_Trs31p_Trs33p COPII fusion, no gene assigned.
- 47 H2O[endoplasmic reticulum] + 47 ATP [endoplasmic reticulum] + KLMA_50197 [endoplasmic reticulum] → 47 H+[endoplasmic reticulum] + 47 phosphate [endoplasmic reticulum] + 47 ADP [endoplasmic reticulum] + KLMA_50197_misf [endoplasmic reticulum]. KLMA 50197 ERAD misfold sec Kar2p complex, no gene assigned.
- 470 H2O[endoplasmic reticulum] + 470 ATP [endoplasmic reticulum] + KLMA_50197_misf2 [endoplasmic reticulum] → 470 H+[endoplasmic reticulum] + 470 phosphate [endoplasmic reticulum] + 470 ADP [endoplasmic reticulum] + KLMA_50197_misfolding_acc [endoplasmic reticulum]. KLMA 50197 cycle accumulation sec acc kar2p complex, no gene assigned.
- H2O[endoplasmic reticulum] + GTP [endoplasmic reticulum] + KLMA_50197 [endoplasmic reticulum] → H+[endoplasmic reticulum] + GDP [endoplasmic reticulum] + phosphate [endoplasmic reticulum] + KLMA_50197_COP_coated [endoplasmic reticulum]. KLMA_50197_COPII_TransM_ERGL1B_sec_Sec12p_Sar1p_Sec23p_Sec24p_Bet1p_Bos1p_complex Pre budding complex forming for soluble proteins, no gene assigned.
- KLMA_50197_COP_coated [endoplasmic reticulum] → KLMA 50197 COP coated [cytoplasm]. KLMA_50197_COPII_common_ERGLA_Sec12p_Sar1p_Sec23p_Sec24p_Erv29p COPII formation, no gene assigned.
- H2O [cytoplasm] + GTP [cytoplasm] + KLMA 50197 COP coated [cytoplasm] → H+ [cytoplasm] + phosphate [cytoplasm] + GDP [cytoplasm] + KLMA_50197[Golgi] [Golgi]. KLMA_50197_COPII_common_ERGLA_Ypt1p_Uso1p_bug1p_Bet3p_Bet5p_Trs20p_Trs23p_Trs31p_Trs33p COPII fusion, no gene assigned.
- 15 H2O[endoplasmic reticulum] + 15 ATP [endoplasmic reticulum] + KLMA_50232 [endoplasmic reticulum] → 15 H+[endoplasmic reticulum] + 15 phosphate [endoplasmic reticulum] + 15 ADP [endoplasmic reticulum] + KLMA_50232_misf [endoplasmic reticulum]. KLMA 50232 ERAD misfold sec Kar2p complex, no gene assigned.
- 150 H2O[endoplasmic reticulum] + 150 ATP [endoplasmic reticulum] + KLMA_50232_misf2 [endoplasmic reticulum] → 150 H+[endoplasmic reticulum] + 150 phosphate [endoplasmic reticulum] + 150 ADP [endoplasmic reticulum] + KLMA_50232_misfolding_acc [endoplasmic reticulum]. KLMA 50232 cycle accumulation sec acc kar2p complex, no gene assigned.
- H2O[endoplasmic reticulum] + GTP [endoplasmic reticulum] + KLMA_50232 [endoplasmic reticulum] → H+[endoplasmic reticulum] + GDP [endoplasmic reticulum] + phosphate [endoplasmic reticulum] + KLMA_50232_COP_coated [endoplasmic reticulum]. KLMA_50232_COPII_TransM_ERGL1B_sec_Sec12p_Sar1p_Sec23p_Sec24p_Bet1p_Bos1p_complex Pre budding complex forming for soluble proteins, no gene assigned.
- KLMA_50232_COP_coated [endoplasmic reticulum] → KLMA 50232 COP coated [cytoplasm]. KLMA_50232_COPII_common_ERGLA_Sec12p_Sar1p_Sec23p_Sec24p_Erv29p COPII formation, no gene assigned.
- H2O [cytoplasm] + GTP [cytoplasm] + KLMA 50232 COP coated [cytoplasm] → H+ [cytoplasm] + phosphate [cytoplasm] + GDP [cytoplasm] + KLMA_50232[Golgi] [Golgi]. KLMA_50232_COPII_common_ERGLA_Ypt1p_Uso1p_bug1p_Bet3p_Bet5p_Trs20p_Trs23p_Trs31p_Trs33p COPII fusion, no gene assigned.
- 17 H2O[endoplasmic reticulum] + 17 ATP [endoplasmic reticulum] + KLMA_50233 [endoplasmic reticulum] → 17 H+[endoplasmic reticulum] + 17 phosphate [endoplasmic reticulum] + 17 ADP [endoplasmic reticulum] + KLMA_50233_misf [endoplasmic reticulum]. KLMA 50233 ERAD misfold sec Kar2p complex, no gene assigned.
- 170 H2O[endoplasmic reticulum] + 170 ATP [endoplasmic reticulum] + KLMA_50233_misf2 [endoplasmic reticulum] → 170 H+[endoplasmic reticulum] + 170 phosphate [endoplasmic reticulum] + 170 ADP [endoplasmic reticulum] + KLMA_50233_misfolding_acc [endoplasmic reticulum]. KLMA 50233 cycle accumulation sec acc kar2p complex, no gene assigned.
- H2O[endoplasmic reticulum] + GTP [endoplasmic reticulum] + KLMA_50233 [endoplasmic reticulum] → H+[endoplasmic reticulum] + GDP [endoplasmic reticulum] + phosphate [endoplasmic reticulum] + KLMA_50233_COP_coated [endoplasmic reticulum]. KLMA_50233_COPII_TransM_ERGL1B_sec_Sec12p_Sar1p_Sec23p_Sec24p_Bet1p_Bos1p_complex Pre budding complex forming for soluble proteins, no gene assigned.
- KLMA_50233_COP_coated [endoplasmic reticulum] → KLMA 50233 COP coated [cytoplasm]. KLMA_50233_COPII_common_ERGLA_Sec12p_Sar1p_Sec23p_Sec24p_Erv29p COPII formation, no gene assigned.
- H2O [cytoplasm] + GTP [cytoplasm] + KLMA 50233 COP coated [cytoplasm] → H+ [cytoplasm] + phosphate [cytoplasm] + GDP [cytoplasm] + KLMA_50233[Golgi] [Golgi]. KLMA_50233_COPII_common_ERGLA_Ypt1p_Uso1p_bug1p_Bet3p_Bet5p_Trs20p_Trs23p_Trs31p_Trs33p COPII fusion, no gene assigned.
- 4 H2O[endoplasmic reticulum] + KLMA_50235_G3M9 [endoplasmic reticulum] → 4 D-glucose[endoplasmic reticulum] + KLMA_50235_G2M9 [endoplasmic reticulum]. KLMA_50235_ERNG_FLI_NG_Cwh41p_complex ER Glycan trimming I, no gene assigned.
- 4 H2O[endoplasmic reticulum] + KLMA_50235_G2M9 [endoplasmic reticulum] → 4 D-glucose[endoplasmic reticulum] + KLMA_50235_G1M9 [endoplasmic reticulum]. KLMA_50235_ERNG_FLII_NG_Rot2p_complex ER Glycan trimming II, no gene assigned.
- 4 H2O[endoplasmic reticulum] + KLMA_50235_G1M9 [endoplasmic reticulum] → 4 D-glucose[endoplasmic reticulum] + KLMA_50235_M9 [endoplasmic reticulum]. KLMA_50235_ERNG_FLIII_NG_Rot2p_complex ER Glycan trimming III, no gene assigned.
- 4 H2O[endoplasmic reticulum] + KLMA_50235_M9 [endoplasmic reticulum] → 4 D-mannose [endoplasmic reticulum] + KLMA_50235_M8 [endoplasmic reticulum]. KLMA_50235_ERNG_FLIV_NG_Mns1p_complex ER demanosylation I, no gene assigned.
- H2O[endoplasmic reticulum] + GTP [endoplasmic reticulum] + KLMA_50235_M8 [endoplasmic reticulum] → H+[endoplasmic reticulum] + GDP [endoplasmic reticulum] + phosphate [endoplasmic reticulum] + KLMA_50235_M8_COP_coated [endoplasmic reticulum]. KLMA_50235_M8_COPII_TransM_ERGL1B_sec_Sec12p_Sar1p_Sec23p_Sec24p_Bet1p_Bos1p_complex Pre budding complex forming for soluble proteins, no gene assigned.
- KLMA_50235_M8_COP_coated [endoplasmic reticulum] → KLMA 50235 M8 COP coated [cytoplasm]. KLMA_50235_M8_COPII_common_ERGLA_Sec12p_Sar1p_Sec23p_Sec24p_Erv29p COPII formation, no gene assigned.
- H2O [cytoplasm] + GTP [cytoplasm] + KLMA 50235 M8 COP coated [cytoplasm] → H+ [cytoplasm] + phosphate [cytoplasm] + GDP [cytoplasm] + KLMA 50235 M8[Golgi] [Golgi]. KLMA_50235_M8_COPII_common_ERGLA_Ypt1p_Uso1p_bug1p_Bet3p_Bet5p_Trs20p_Trs23p_Trs31p_Trs33p COPII fusion, no gene assigned.
- 17 H2O[endoplasmic reticulum] + 17 ATP [endoplasmic reticulum] + KLMA_50235_M9 [endoplasmic reticulum] → 17 H+[endoplasmic reticulum] + 17 phosphate [endoplasmic reticulum] + 17 ADP [endoplasmic reticulum] + KLMA_50235_M9_misf [endoplasmic reticulum]. KLMA 50235 M9 ERAD misfold sec Kar2p complex, no gene assigned.
- 4 H2O[endoplasmic reticulum] + KLMA_50235_M9_misf_G1 [endoplasmic reticulum] → 4 D-mannose [endoplasmic reticulum] + KLMA_50235_M9_misf_G2 [endoplasmic reticulum]. KLMA_50235_M9_ER demanosylation_s_ERAD3A_sec_Mns1p_complex, no gene assigned.
- 4 H2O[endoplasmic reticulum] + KLMA_50235_M9_misf_G2 [endoplasmic reticulum] → 4 D-mannose [endoplasmic reticulum] + KLMA_50235_M9_misf_G3 [endoplasmic reticulum]. KLMA_50235_M9_ERNG_FL_NG_Htm1p_Pdi1P complex ER demanosylation, no gene assigned.
- 170 H2O[endoplasmic reticulum] + 170 ATP [endoplasmic reticulum] + KLMA_50235_M9_misf2 [endoplasmic reticulum] → 170 H+[endoplasmic reticulum] + 170 phosphate [endoplasmic reticulum] + 170 ADP [endoplasmic reticulum] + KLMA_50235_M9_misfolding_acc [endoplasmic reticulum]. KLMA 50235 M9 cycle accumulation sec acc kar2p complex, no gene assigned.
- 6 H2O[endoplasmic reticulum] + KLMA_50250_OG_M1_G3M9 [endoplasmic reticulum] → 6 D-glucose[endoplasmic reticulum] + KLMA_50250_OG_M1_G2M9 [endoplasmic reticulum]. KLMA_50250_OG_M1_ERNG_FLI_NG_Cwh41p_complex ER Glycan trimming I, no gene assigned.
- 6 H2O[endoplasmic reticulum] + KLMA_50250_OG_M1_G2M9 [endoplasmic reticulum] → 6 D-glucose[endoplasmic reticulum] + KLMA_50250_OG_M1_G1M9 [endoplasmic reticulum]. KLMA_50250_OG_M1_ERNG_FLII_NG_Rot2p_complex ER Glycan trimming II, no gene assigned.
- 6 H2O[endoplasmic reticulum] + KLMA_50250_OG_M1_G1M9 [endoplasmic reticulum] → 6 D-glucose[endoplasmic reticulum] + KLMA_50250_OG_M1_M9 [endoplasmic reticulum]. KLMA_50250_OG_M1_ERNG_FLIII_NG_Rot2p_complex ER Glycan trimming III, no gene assigned.
- 6 H2O[endoplasmic reticulum] + KLMA_50250_OG_M1_M9 [endoplasmic reticulum] → 6 D-mannose [endoplasmic reticulum] + KLMA_50250_OG_M1_M8 [endoplasmic reticulum]. KLMA_50250_OG_M1_ERNG_FLIV_NG_Mns1p_complex ER demanosylation I, no gene assigned.
- H2O[endoplasmic reticulum] + GTP [endoplasmic reticulum] + KLMA_50250_OG_M1_M8 [endoplasmic reticulum] → H+[endoplasmic reticulum] + GDP [endoplasmic reticulum] + phosphate [endoplasmic reticulum] + KLMA_50250_OG_M1_M8_COP_coated [endoplasmic reticulum]. KLMA_50250_OG_M1_M8_COPII_TransM_ERGL1B_sec_Sec12p_Sar1p_Sec23p_Sec24p_Bet1p_Bos1p_complex Pre budding complex forming for soluble proteins, no gene assigned.
- KLMA_50250_OG_M1_M8_COP_coated [endoplasmic reticulum] → KLMA 50250 OG M1 M8 COP coated [cytoplasm]. KLMA_50250_OG_M1_M8_COPII_common_ERGLA_Sec12p_Sar1p_Sec23p_Sec24p_Erv29p COPII formation, no gene assigned.
- H2O [cytoplasm] + GTP [cytoplasm] + KLMA 50250 OG M1 M8 COP coated [cytoplasm] → H+ [cytoplasm] + phosphate [cytoplasm] + GDP [cytoplasm] + KLMA 50250 OG M1 M8[Golgi] [Golgi]. KLMA_50250_OG_M1_M8_COPII_common_ERGLA_Ypt1p_Uso1p_bug1p_Bet3p_Bet5p_Trs20p_Trs23p_Trs31p_Trs33p COPII fusion, no gene assigned.
- 23 H2O[endoplasmic reticulum] + 23 ATP [endoplasmic reticulum] + KLMA_50250_OG_M1_M9 [endoplasmic reticulum] → 23 H+[endoplasmic reticulum] + 23 phosphate [endoplasmic reticulum] + 23 ADP [endoplasmic reticulum] + KLMA_50250_OG_M1_M9_misf [endoplasmic reticulum]. KLMA 50250 OG M1 M9 ERAD misfold sec Kar2p complex, no gene assigned.
- 6 H2O[endoplasmic reticulum] + KLMA_50250_OG_M1_M9_misf_G1 [endoplasmic reticulum] → 6 D-mannose [endoplasmic reticulum] + KLMA_50250_OG_M1_M9_misf_G2 [endoplasmic reticulum]. KLMA_50250_OG_M1_M9_ER demanosylation_s_ERAD3A_sec_Mns1p_complex, no gene assigned.
- 6 H2O[endoplasmic reticulum] + KLMA_50250_OG_M1_M9_misf_G2 [endoplasmic reticulum] → 6 D-mannose [endoplasmic reticulum] + KLMA_50250_OG_M1_M9_misf_G3 [endoplasmic reticulum]. KLMA_50250_OG_M1_M9_ERNG_FL_NG_Htm1p_Pdi1P complex ER demanosylation, no gene assigned.
- 230 H2O[endoplasmic reticulum] + 230 ATP [endoplasmic reticulum] + KLMA_50250_OG_M1_M9_misf2 [endoplasmic reticulum] → 230 H+[endoplasmic reticulum] + 230 phosphate [endoplasmic reticulum] + 230 ADP [endoplasmic reticulum] + KLMA_50250_OG_M1_M9_misfolding_acc [endoplasmic reticulum]. KLMA 50250 OG M1 M9 cycle accumulation sec acc kar2p complex, no gene assigned.
- H2O[endoplasmic reticulum] + KLMA_50267_G3M9 [endoplasmic reticulum] → D-glucose[endoplasmic reticulum] + KLMA_50267_G2M9 [endoplasmic reticulum]. KLMA_50267_ERNG_FLI_NG_Cwh41p_complex ER Glycan trimming I, no gene assigned.
- H2O[endoplasmic reticulum] + KLMA_50267_G2M9 [endoplasmic reticulum] → D-glucose[endoplasmic reticulum] + KLMA_50267_G1M9 [endoplasmic reticulum]. KLMA_50267_ERNG_FLII_NG_Rot2p_complex ER Glycan trimming II, no gene assigned.
- H2O[endoplasmic reticulum] + KLMA_50267_G1M9 [endoplasmic reticulum] → D-glucose[endoplasmic reticulum] + KLMA_50267_M9 [endoplasmic reticulum]. KLMA_50267_ERNG_FLIII_NG_Rot2p_complex ER Glycan trimming III, no gene assigned.
- H2O[endoplasmic reticulum] + KLMA_50267_M9 [endoplasmic reticulum] → D-mannose [endoplasmic reticulum] + KLMA_50267_M8 [endoplasmic reticulum]. KLMA_50267_ERNG_FLIV_NG_Mns1p_complex ER demanosylation I, no gene assigned.
- H2O[endoplasmic reticulum] + GTP [endoplasmic reticulum] + KLMA_50267_M8 [endoplasmic reticulum] → H+[endoplasmic reticulum] + GDP [endoplasmic reticulum] + phosphate [endoplasmic reticulum] + KLMA_50267_M8_COP_coated [endoplasmic reticulum]. KLMA_50267_M8_COPII_TransM_ERGL1B_sec_Sec12p_Sar1p_Sec23p_Sec24p_Bet1p_Bos1p_complex Pre budding complex forming for soluble proteins, no gene assigned.
- KLMA_50267_M8_COP_coated [endoplasmic reticulum] → KLMA 50267 M8 COP coated [cytoplasm]. KLMA_50267_M8_COPII_common_ERGLA_Sec12p_Sar1p_Sec23p_Sec24p_Erv29p COPII formation, no gene assigned.
- H2O [cytoplasm] + GTP [cytoplasm] + KLMA 50267 M8 COP coated [cytoplasm] → H+ [cytoplasm] + phosphate [cytoplasm] + GDP [cytoplasm] + KLMA 50267 M8[Golgi] [Golgi]. KLMA_50267_M8_COPII_common_ERGLA_Ypt1p_Uso1p_bug1p_Bet3p_Bet5p_Trs20p_Trs23p_Trs31p_Trs33p COPII fusion, no gene assigned.
- 10 H2O[endoplasmic reticulum] + 10 ATP [endoplasmic reticulum] + KLMA_50267_M9 [endoplasmic reticulum] → 10 H+[endoplasmic reticulum] + 10 phosphate [endoplasmic reticulum] + 10 ADP [endoplasmic reticulum] + KLMA_50267_M9_misf [endoplasmic reticulum]. KLMA 50267 M9 ERAD misfold sec Kar2p complex, no gene assigned.
- H2O[endoplasmic reticulum] + KLMA_50267_M9_misf_G1 [endoplasmic reticulum] → D-mannose [endoplasmic reticulum] + KLMA_50267_M9_misf_G2 [endoplasmic reticulum]. KLMA_50267_M9_ER demanosylation_s_ERAD3A_sec_Mns1p_complex, no gene assigned.
- H2O[endoplasmic reticulum] + KLMA_50267_M9_misf_G2 [endoplasmic reticulum] → D-mannose [endoplasmic reticulum] + KLMA_50267_M9_misf_G3 [endoplasmic reticulum]. KLMA_50267_M9_ERNG_FL_NG_Htm1p_Pdi1P complex ER demanosylation, no gene assigned.
- 100 H2O[endoplasmic reticulum] + 100 ATP [endoplasmic reticulum] + KLMA_50267_M9_misf2 [endoplasmic reticulum] → 100 H+[endoplasmic reticulum] + 100 phosphate [endoplasmic reticulum] + 100 ADP [endoplasmic reticulum] + KLMA_50267_M9_misfolding_acc [endoplasmic reticulum]. KLMA 50267 M9 cycle accumulation sec acc kar2p complex, no gene assigned.
- 9 H2O[endoplasmic reticulum] + 9 ATP [endoplasmic reticulum] + KLMA_50271 [endoplasmic reticulum] → 9 H+[endoplasmic reticulum] + 9 phosphate [endoplasmic reticulum] + 9 ADP [endoplasmic reticulum] + KLMA_50271_misf [endoplasmic reticulum]. KLMA 50271 ERAD misfold sec Kar2p complex, no gene assigned.
- 90 H2O[endoplasmic reticulum] + 90 ATP [endoplasmic reticulum] + KLMA_50271_misf2 [endoplasmic reticulum] → 90 H+[endoplasmic reticulum] + 90 phosphate [endoplasmic reticulum] + 90 ADP [endoplasmic reticulum] + KLMA_50271_misfolding_acc [endoplasmic reticulum]. KLMA 50271 cycle accumulation sec acc kar2p complex, no gene assigned.
- H2O[endoplasmic reticulum] + GTP [endoplasmic reticulum] + KLMA_50271 [endoplasmic reticulum] → H+[endoplasmic reticulum] + GDP [endoplasmic reticulum] + phosphate [endoplasmic reticulum] + KLMA_50271_COP_coated [endoplasmic reticulum]. KLMA_50271_COPII_TransM_ERGL1B_sec_Sec12p_Sar1p_Sec23p_Sec24p_Bet1p_Bos1p_complex Pre budding complex forming for soluble proteins, no gene assigned.
- KLMA_50271_COP_coated [endoplasmic reticulum] → KLMA 50271 COP coated [cytoplasm]. KLMA_50271_COPII_common_ERGLA_Sec12p_Sar1p_Sec23p_Sec24p_Erv29p COPII formation, no gene assigned.
- H2O [cytoplasm] + GTP [cytoplasm] + KLMA 50271 COP coated [cytoplasm] → H+ [cytoplasm] + phosphate [cytoplasm] + GDP [cytoplasm] + KLMA_50271[Golgi] [Golgi]. KLMA_50271_COPII_common_ERGLA_Ypt1p_Uso1p_bug1p_Bet3p_Bet5p_Trs20p_Trs23p_Trs31p_Trs33p COPII fusion, no gene assigned.
- 15 H2O[endoplasmic reticulum] + 15 ATP [endoplasmic reticulum] + KLMA_50278 [endoplasmic reticulum] → 15 H+[endoplasmic reticulum] + 15 phosphate [endoplasmic reticulum] + 15 ADP [endoplasmic reticulum] + KLMA_50278_misf [endoplasmic reticulum]. KLMA 50278 ERAD misfold sec Kar2p complex, no gene assigned.
- 150 H2O[endoplasmic reticulum] + 150 ATP [endoplasmic reticulum] + KLMA_50278_misf2 [endoplasmic reticulum] → 150 H+[endoplasmic reticulum] + 150 phosphate [endoplasmic reticulum] + 150 ADP [endoplasmic reticulum] + KLMA_50278_misfolding_acc [endoplasmic reticulum]. KLMA 50278 cycle accumulation sec acc kar2p complex, no gene assigned.
- H2O[endoplasmic reticulum] + GTP [endoplasmic reticulum] + KLMA_50278 [endoplasmic reticulum] → H+[endoplasmic reticulum] + GDP [endoplasmic reticulum] + phosphate [endoplasmic reticulum] + KLMA_50278_COP_coated [endoplasmic reticulum]. KLMA_50278_COPII_TransM_ERGL1B_sec_Sec12p_Sar1p_Sec23p_Sec24p_Bet1p_Bos1p_complex Pre budding complex forming for soluble proteins, no gene assigned.
- KLMA_50278_COP_coated [endoplasmic reticulum] → KLMA 50278 COP coated [cytoplasm]. KLMA_50278_COPII_common_ERGLA_Sec12p_Sar1p_Sec23p_Sec24p_Erv29p COPII formation, no gene assigned.
- H2O [cytoplasm] + GTP [cytoplasm] + KLMA 50278 COP coated [cytoplasm] → H+ [cytoplasm] + phosphate [cytoplasm] + GDP [cytoplasm] + KLMA_50278[Golgi] [Golgi]. KLMA_50278_COPII_common_ERGLA_Ypt1p_Uso1p_bug1p_Bet3p_Bet5p_Trs20p_Trs23p_Trs31p_Trs33p COPII fusion, no gene assigned.
- 6-O-2-O-((2-aminoethyl)phosphoryl)-alpha-D-mannosyl-(1-2)-{alpha-D-mannosyl-2-O-((2-aminoethyl)phosphoryl)-(1-2)-alpha-D-mannosyl-(1-6)-2-O-((2-aminoethyl)phosphoryl)-alpha-D-mannosyl-(1-4)-alpha-D-glucosaminyl}-O-acyl-1-phosphatidyl-1D-myo-inositol [endoplasmic reticulum] + KLMA_20690 [endoplasmic reticulum] → H2O[endoplasmic reticulum] + KLMA_20690_GPI_G1 [endoplasmic reticulum]. KLMA_20690_GPI_the luminal part of the protein is attached to a GPI anchor via a phosphoethanolaminethe luminal part of the protein is attached to a GPI anchor via a phosphoethanolamine_GPIR_complex, no gene assigned.
- KLMA_20690_GPI_G1 [endoplasmic reticulum] → palmitate [endoplasmic reticulum membrane] + KLMA_20690_GPI_G2 [endoplasmic reticulum]. KLMA_20690_GPI_removes the acyl chain from the inositol_Bst1p, no gene assigned.
- H2O[endoplasmic reticulum] + KLMA_50284_G3M9 [endoplasmic reticulum] → D-glucose[endoplasmic reticulum] + KLMA_50284_G2M9 [endoplasmic reticulum]. KLMA_50284_ERNG_FLI_NG_Cwh41p_complex ER Glycan trimming I, no gene assigned.
- H2O[endoplasmic reticulum] + KLMA_50284_G2M9 [endoplasmic reticulum] → D-glucose[endoplasmic reticulum] + KLMA_50284_G1M9 [endoplasmic reticulum]. KLMA_50284_ERNG_FLII_NG_Rot2p_complex ER Glycan trimming II, no gene assigned.
- H2O[endoplasmic reticulum] + KLMA_50284_G1M9 [endoplasmic reticulum] → D-glucose[endoplasmic reticulum] + KLMA_50284_M9 [endoplasmic reticulum]. KLMA_50284_ERNG_FLIII_NG_Rot2p_complex ER Glycan trimming III, no gene assigned.
- H2O[endoplasmic reticulum] + KLMA_50284_M9 [endoplasmic reticulum] → D-mannose [endoplasmic reticulum] + KLMA_50284_M8 [endoplasmic reticulum]. KLMA_50284_ERNG_FLIV_NG_Mns1p_complex ER demanosylation I, no gene assigned.
- H2O[endoplasmic reticulum] + GTP [endoplasmic reticulum] + KLMA_50284_M8 [endoplasmic reticulum] → H+[endoplasmic reticulum] + GDP [endoplasmic reticulum] + phosphate [endoplasmic reticulum] + KLMA_50284_M8_COP_coated [endoplasmic reticulum]. KLMA_50284_M8_COPII_TransM_ERGL1B_sec_Sec12p_Sar1p_Sec23p_Sec24p_Bet1p_Bos1p_complex Pre budding complex forming for soluble proteins, no gene assigned.
- KLMA_50284_M8_COP_coated [endoplasmic reticulum] → KLMA 50284 M8 COP coated [cytoplasm]. KLMA_50284_M8_COPII_common_ERGLA_Sec12p_Sar1p_Sec23p_Sec24p_Erv29p COPII formation, no gene assigned.
- H2O [cytoplasm] + GTP [cytoplasm] + KLMA 50284 M8 COP coated [cytoplasm] → H+ [cytoplasm] + phosphate [cytoplasm] + GDP [cytoplasm] + KLMA 50284 M8[Golgi] [Golgi]. KLMA_50284_M8_COPII_common_ERGLA_Ypt1p_Uso1p_bug1p_Bet3p_Bet5p_Trs20p_Trs23p_Trs31p_Trs33p COPII fusion, no gene assigned.
- 8 H2O[endoplasmic reticulum] + 8 ATP [endoplasmic reticulum] + KLMA_50284_M9 [endoplasmic reticulum] → 8 H+[endoplasmic reticulum] + 8 phosphate [endoplasmic reticulum] + 8 ADP [endoplasmic reticulum] + KLMA_50284_M9_misf [endoplasmic reticulum]. KLMA 50284 M9 ERAD misfold sec Kar2p complex, no gene assigned.
- H2O[endoplasmic reticulum] + KLMA_50284_M9_misf_G1 [endoplasmic reticulum] → D-mannose [endoplasmic reticulum] + KLMA_50284_M9_misf_G2 [endoplasmic reticulum]. KLMA_50284_M9_ER demanosylation_s_ERAD3A_sec_Mns1p_complex, no gene assigned.
- H2O[endoplasmic reticulum] + KLMA_50284_M9_misf_G2 [endoplasmic reticulum] → D-mannose [endoplasmic reticulum] + KLMA_50284_M9_misf_G3 [endoplasmic reticulum]. KLMA_50284_M9_ERNG_FL_NG_Htm1p_Pdi1P complex ER demanosylation, no gene assigned.
- 80 H2O[endoplasmic reticulum] + 80 ATP [endoplasmic reticulum] + KLMA_50284_M9_misf2 [endoplasmic reticulum] → 80 H+[endoplasmic reticulum] + 80 phosphate [endoplasmic reticulum] + 80 ADP [endoplasmic reticulum] + KLMA_50284_M9_misfolding_acc [endoplasmic reticulum]. KLMA 50284 M9 cycle accumulation sec acc kar2p complex, no gene assigned.
- 8 H2O[endoplasmic reticulum] + KLMA_50290_G3M9 [endoplasmic reticulum] → 8 D-glucose[endoplasmic reticulum] + KLMA_50290_G2M9 [endoplasmic reticulum]. KLMA_50290_ERNG_FLI_NG_Cwh41p_complex ER Glycan trimming I, no gene assigned.
- 8 H2O[endoplasmic reticulum] + KLMA_50290_G2M9 [endoplasmic reticulum] → 8 D-glucose[endoplasmic reticulum] + KLMA_50290_G1M9 [endoplasmic reticulum]. KLMA_50290_ERNG_FLII_NG_Rot2p_complex ER Glycan trimming II, no gene assigned.
- 8 H2O[endoplasmic reticulum] + KLMA_50290_G1M9 [endoplasmic reticulum] → 8 D-glucose[endoplasmic reticulum] + KLMA_50290_M9 [endoplasmic reticulum]. KLMA_50290_ERNG_FLIII_NG_Rot2p_complex ER Glycan trimming III, no gene assigned.
- 8 H2O[endoplasmic reticulum] + KLMA_50290_M9 [endoplasmic reticulum] → 8 D-mannose [endoplasmic reticulum] + KLMA_50290_M8 [endoplasmic reticulum]. KLMA_50290_ERNG_FLIV_NG_Mns1p_complex ER demanosylation I, no gene assigned.
- H2O[endoplasmic reticulum] + GTP [endoplasmic reticulum] + KLMA_50290_M8 [endoplasmic reticulum] → H+[endoplasmic reticulum] + GDP [endoplasmic reticulum] + phosphate [endoplasmic reticulum] + KLMA_50290_M8_COP_coated [endoplasmic reticulum]. KLMA_50290_M8_COPII_TransM_ERGL1B_sec_Sec12p_Sar1p_Sec23p_Sec24p_Bet1p_Bos1p_complex Pre budding complex forming for soluble proteins, no gene assigned.
- KLMA_50290_M8_COP_coated [endoplasmic reticulum] → KLMA 50290 M8 COP coated [cytoplasm]. KLMA_50290_M8_COPII_common_ERGLA_Sec12p_Sar1p_Sec23p_Sec24p_Erv29p COPII formation, no gene assigned.
- H2O [cytoplasm] + GTP [cytoplasm] + KLMA 50290 M8 COP coated [cytoplasm] → H+ [cytoplasm] + phosphate [cytoplasm] + GDP [cytoplasm] + KLMA 50290 M8[Golgi] [Golgi]. KLMA_50290_M8_COPII_common_ERGLA_Ypt1p_Uso1p_bug1p_Bet3p_Bet5p_Trs20p_Trs23p_Trs31p_Trs33p COPII fusion, no gene assigned.
- 36 H2O[endoplasmic reticulum] + 36 ATP [endoplasmic reticulum] + KLMA_50290_M9 [endoplasmic reticulum] → 36 H+[endoplasmic reticulum] + 36 phosphate [endoplasmic reticulum] + 36 ADP [endoplasmic reticulum] + KLMA_50290_M9_misf [endoplasmic reticulum]. KLMA 50290 M9 ERAD misfold sec Kar2p complex, no gene assigned.
- 8 H2O[endoplasmic reticulum] + KLMA_50290_M9_misf_G1 [endoplasmic reticulum] → 8 D-mannose [endoplasmic reticulum] + KLMA_50290_M9_misf_G2 [endoplasmic reticulum]. KLMA_50290_M9_ER demanosylation_s_ERAD3A_sec_Mns1p_complex, no gene assigned.
- 8 H2O[endoplasmic reticulum] + KLMA_50290_M9_misf_G2 [endoplasmic reticulum] → 8 D-mannose [endoplasmic reticulum] + KLMA_50290_M9_misf_G3 [endoplasmic reticulum]. KLMA_50290_M9_ERNG_FL_NG_Htm1p_Pdi1P complex ER demanosylation, no gene assigned.
- 360 H2O[endoplasmic reticulum] + 360 ATP [endoplasmic reticulum] + KLMA_50290_M9_misf2 [endoplasmic reticulum] → 360 H+[endoplasmic reticulum] + 360 phosphate [endoplasmic reticulum] + 360 ADP [endoplasmic reticulum] + KLMA_50290_M9_misfolding_acc [endoplasmic reticulum]. KLMA 50290 M9 cycle accumulation sec acc kar2p complex, no gene assigned.
- 5 H2O[endoplasmic reticulum] + KLMA_50327_OG_M1_G3M9 [endoplasmic reticulum] → 5 D-glucose[endoplasmic reticulum] + KLMA_50327_OG_M1_G2M9 [endoplasmic reticulum]. KLMA_50327_OG_M1_ERNG_FLI_NG_Cwh41p_complex ER Glycan trimming I, no gene assigned.
- 5 H2O[endoplasmic reticulum] + KLMA_50327_OG_M1_G2M9 [endoplasmic reticulum] → 5 D-glucose[endoplasmic reticulum] + KLMA_50327_OG_M1_G1M9 [endoplasmic reticulum]. KLMA_50327_OG_M1_ERNG_FLII_NG_Rot2p_complex ER Glycan trimming II, no gene assigned.
- 5 H2O[endoplasmic reticulum] + KLMA_50327_OG_M1_G1M9 [endoplasmic reticulum] → 5 D-glucose[endoplasmic reticulum] + KLMA_50327_OG_M1_M9 [endoplasmic reticulum]. KLMA_50327_OG_M1_ERNG_FLIII_NG_Rot2p_complex ER Glycan trimming III, no gene assigned.
- 5 H2O[endoplasmic reticulum] + KLMA_50327_OG_M1_M9 [endoplasmic reticulum] → 5 D-mannose [endoplasmic reticulum] + KLMA_50327_OG_M1_M8 [endoplasmic reticulum]. KLMA_50327_OG_M1_ERNG_FLIV_NG_Mns1p_complex ER demanosylation I, no gene assigned.
- H2O[endoplasmic reticulum] + GTP [endoplasmic reticulum] + KLMA_50327_OG_M1_M8 [endoplasmic reticulum] → H+[endoplasmic reticulum] + GDP [endoplasmic reticulum] + phosphate [endoplasmic reticulum] + KLMA_50327_OG_M1_M8_COP_coated [endoplasmic reticulum]. KLMA_50327_OG_M1_M8_COPII_TransM_ERGL1B_sec_Sec12p_Sar1p_Sec23p_Sec24p_Bet1p_Bos1p_complex Pre budding complex forming for soluble proteins, no gene assigned.
- KLMA_50327_OG_M1_M8_COP_coated [endoplasmic reticulum] → KLMA 50327 OG M1 M8 COP coated [cytoplasm]. KLMA_50327_OG_M1_M8_COPII_common_ERGLA_Sec12p_Sar1p_Sec23p_Sec24p_Erv29p COPII formation, no gene assigned.